GCA_000026225.1 (dienerlab/2026_strain_course): GDP-mannose biosynthesis
Organism: an organism or community that the file does not name
8 reactions and 6 genes.

- D-glucose-6-phosphate <=> D-fructose-6-phosphate in the cytosol. D-glucose-6-phosphate aldose-ketose-isomerase (EC 5.3.1.9), encoded by CU928158_2_3888.
- D-mannose-6-phosphate <=> D-fructose-6-phosphate in the cytosol. D-mannose-6-phosphate aldose-ketose-isomerase (EC 5.3.1.8), encoded by CU928158_2_1334 or CU928158_2_2006 or CU928158_2_2025.
- beta-D-Glucose 6-phosphate <=> D-fructose-6-phosphate in the cytosol. beta-D-Glucose 6-phosphate ketol-isomerase (EC 5.3.1.9), encoded by CU928158_2_3888.
- D-mannose-6-phosphate <=> D-Mannose1-phosphate in the cytosol. D-Mannose 6-phosphate 1,6-phosphomutase (EC 5.4.2.8), encoded by CU928158_2_2005 or CU928158_2_2024.
- GTP + D-Mannose1-phosphate => PPi + GDP-mannose in the cytosol. GTP:alpha-D-mannose-1-phosphate guanylyltransferase (EC 2.7.7.13), encoded by CU928158_2_2006 or CU928158_2_2025.
- D-glucose-6-phosphate <=> beta-D-Glucose 6-phosphate in the cytosol. alpha-D-Glucose 6-phosphate ketol-isomerase (EC 5.3.1.9), encoded by CU928158_2_3888.
- D-mannose-6-phosphate <=> 6-O-phosphonato-beta-D-fructofuranose in the cytosol. D-mannose-6-phosphate aldose-ketose-isomerase (EC 5.3.1.8), encoded by CU928158_2_1334 or CU928158_2_2006 or CU928158_2_2025.
- 6-O-phosphonato-alpha-D-glucopyranose <=> 6-O-phosphonato-beta-D-fructofuranose in the cytosol. alpha-D-Glucose 6-phosphate ketol-isomerase (EC 5.3.1.9), encoded by CU928158_2_3888.